KBase model GCF_000299095.1: Pentose and glucuronate interconversions
Organism: alpha proteobacterium HIMB5
3 reactions and 3 genes.
The model file names no subsystems; reactions are grouped by the subsystem or pathway that their identifiers have in BiGG, VMH, KEGG or MetaCyc, so a group may be only a fragment of its pathway.

1. UTP:alpha-D-glucose-1-phosphate uridylyltransferase, EC 2.7.7.9
   UTP + Glucose-1-phosphate <-> PPi + UDP-glucose  (cytosol)
   Genes: HIMB5_RS03630

2. D-Xylonate hydro-lyase, EC 4.2.1.82
   D-Xylonate -> H2O + 2-Dehydro-3-deoxy-D-xylonate  (cytosol)
   Genes: HIMB5_RS01800

3. D-altronate hydro-lyase (2-dehydro-3-deoxy-D-gluconate-forming), EC 4.2.1.7
   D-Altronate -> H2O + 2-keto-3-deoxygluconate  (cytosol)
   Genes: HIMB5_RS02455

Genes: HIMB5_RS03630, HIMB5_RS01800, HIMB5_RS02455